One subsystem of Path2Models BMID000000141496, a genome-scale metabolic model of Leadbetterella byssophila (strain DSM 17132 / KACC 11308 / 4M15): 22 reactions and 19 genes.
The model assigns no subsystems; reactions are grouped by the KEGG pathway of their KEGG reaction, so a group may be only a fragment of its pathway. Arrows are two-way because the pipeline did not curate directions.

- H(+) + hydrogen peroxide + Iminoaspartate ⇌ dioxygen + L-aspartate(1-) in the intracellular. L-aspartate:oxygen oxidoreductase (EC 1.4.3.16), encoded by Lbys_0473 or MetaCyc_GHFA_481_MONOMER.
- H(+) + H(+) + Iminoaspartate + NADPH ⇌ L-aspartate(1-) + NADP(+) in the intracellular. L-aspartate:NADP+ oxidoreductase (deaminating) (EC 1.4.1.21), encoded by Lbys_0473.
- H(+) + H(+) + NADH(2-) + Iminoaspartate ⇌ L-aspartate(1-) + NAD(+) in the intracellular. L-aspartate:NAD+ oxidoreductase (deaminating) (EC 1.4.1.21), encoded by Lbys_0473.
- H2O + ATP + deamido-NAD(2-) + L-glutamine zwitterion ⇌ H(+) + diphosphate(3-) + AMP + NAD(+) + L-glutamate in the intracellular. Deamido-NAD+:L-glutamine amido-ligase (AMP-forming) (EC 6.3.1.5, 6.3.5.1), encoded by Lbys_1581 or MetaCyc_GHFA_1602_MONOMER.
- H(+) + ATP + beta-nicotinamide D-ribonucleotide ⇌ diphosphate(3-) + NAD(+) in the intracellular. ATP:nicotinamide-nucleotide adenylyltransferase (EC 2.7.7.1, 2.7.7.18), encoded by Lbys_1681.
- H(+) + NADP(+) + ADP ⇌ ATP + NAD(+) in the intracellular. ATP:NAD+ 2'-phosphotransferase (EC 2.7.1.23), encoded by Lbys_3163 or MetaCyc_GHFA_3214_MONOMER.
- H(+) + diphosphate(3-) + AMP + NAD(+) ⇌ NH4(+) + ATP + deamido-NAD(2-) in the intracellular. deamido-NAD+:ammonia ligase (AMP-forming) (EC 6.3.1.5, 6.3.5.1), encoded by Lbys_1581 or MetaCyc_GHFA_1602_MONOMER.
- H(+) + nicotinate beta-D-ribonucleotide + ATP ⇌ diphosphate(3-) + deamido-NAD(2-) in the intracellular. ATP:nicotinamide-nucleotide adenylyltransferase (EC 2.7.7.1, 2.7.7.18), encoded by Lbys_1681 or MetaCyc_GHFA_1702_MONOMER.
- 2 H(+) + 5-phosphoribosyl diphosphate + quinolinate(2-) ⇌ diphosphate(3-) + CO(2) + nicotinate beta-D-ribonucleotide in the intracellular. Nicotinate-nucleotide:pyrophosphate phosphoribosyltransferase (carboxylating) (EC 2.4.2.19), encoded by Lbys_2650 or MetaCyc_GHFA_2689_MONOMER.
- nicotinate beta-D-ribonucleotide + H2O ⇌ beta-D-ribosylnicotinate + phosphate in the intracellular. Nicotinate D-ribonucleotide phosphohydrolase (EC 3.1.3.5), encoded by Lbys_0234.
- H(+) + nicotinate + alpha-D-ribose 1-phosphate(2-) ⇌ beta-D-ribosylnicotinate + phosphate in the intracellular. Nicotinate D-ribonucleoside:orthophosphate ribosyltransferase (EC 2.4.2.1), encoded by Lbys_0217 or Lbys_1487.
- H(+) + nicotinate + 5-phosphoribosyl diphosphate ⇌ diphosphate(3-) + nicotinate beta-D-ribonucleotide in the intracellular. Nicotinate D-ribonucleotide:diphosphate phosphoribosyltransferase (EC 2.4.2.11), no gene assigned.
- H2O + beta-nicotinamide D-ribonucleotide ⇌ NH4(+) + nicotinate beta-D-ribonucleotide in the intracellular. Nicotinamide-D-ribonucleotide amidohydrolase (EC 3.5.1.42), no gene assigned.
- H2O + nicotinamide ⇌ NH4(+) + nicotinate in the intracellular. Nicotinamide amidohydrolase (EC 3.5.1.19), encoded by MetaCyc_GHFA_1600_MONOMER.
- NADPH + NAD(+) ⇌ NADH(2-) + NADP(+) in the intracellular. NADPH:NAD+ oxidoreductase (EC 1.6.1.1, 1.6.1.2), encoded by Lbys_3163.
- H2O + NADP(+) ⇌ NAD(+) + phosphate in the intracellular. NADP+ 2'-phosphohydrolase (EC 3.1.3.-), no gene assigned.
- H2O + NAD(+) ⇌ 2 H(+) + AMP + beta-nicotinamide D-ribonucleotide in the intracellular. NAD+ phosphohydrolase (EC 3.6.1.22, 3.6.1.9, 6.5.1.2), encoded by MetaCyc_GHFA_409_MONOMER or MetaCyc_GHFA_3153_MONOMER or MetaCyc_GHFA_3318_MONOMER.
- H2O + beta-nicotinamide D-ribonucleotide ⇌ beta-nicotinamide D-riboside + phosphate in the intracellular. Nicotinamide ribonucleotide phosphohydrolase (EC 3.1.3.5), encoded by Lbys_0234.
- H(+) + nicotinamide + alpha-D-ribose 1-phosphate(2-) ⇌ beta-nicotinamide D-riboside + phosphate in the intracellular. N-Ribosylnicotinamide:orthophosphate ribosyltransferase (EC 2.4.2.1), encoded by Lbys_0217 or Lbys_1487.
- H2O + beta-nicotinamide D-ribonucleotide ⇌ H(+) + nicotinamide + D-ribose 5-phosphate in the intracellular. Nicotinamide D-ribonucleotide phosphoribohydrolase (EC 3.2.2.14), no gene assigned.
- H2O + NAD(+) ⇌ H(+) + nicotinamide + ADP-D-ribose in the intracellular. NAD nucleosidase, mitochondrial (EC 3.2.2.5, 3.2.2.6, 3.5.1.-), no gene assigned.
- Iminoaspartate + glycerone phosphate ⇌ 2 H2O + quinolinate(2-) + phosphate in the intracellular. glycerone phosphate:iminosuccinate alkyltransferase (cyclizing) (EC 2.5.1.72), encoded by Lbys_2588 or MetaCyc_GHFA_2627_MONOMER.

Subsystem: Nicotinate and nicotinamide metabolism